# alpha-Linolenic acid metabolism - Nonlabens sp. MIC269
KEGG pathway nom00592
Organism: Nonlabens sp. MIC269 (Prokaryotes > Bacteria > Bacteroidota > Nonlabens)
Genes are placed on KEGG's reference pathway by orthology. The organism may not use every step.
Class: Metabolism > Lipid metabolism

Reactions:
  3-Oxo-OPC8-CoA => OPC6-CoA. OPC6-CoA + Acetyl-CoA <=> CoA + 3-Oxo-OPC8-CoA (R07891, EC 2.3.1.16). Catalysed by acetyl-CoA acyltransferase: AAT17_02555.
  3-Oxo-OPC6-CoA => OPC4-CoA. OPC4-CoA + Acetyl-CoA <=> CoA + 3-Oxo-OPC6-CoA (R07895, EC 2.3.1.16). Catalysed by acetyl-CoA acyltransferase: AAT17_02555.
  3-Oxo-OPC4-CoA => (+)-7-Isojasmonic acid CoA. (+)-7-Isojasmonic acid CoA + Acetyl-CoA <=> CoA + 3-Oxo-OPC4-CoA (R07899, EC 2.3.1.16). Catalysed by acetyl-CoA acyltransferase: AAT17_02555.
